Path2Models BMID000000140903: Zeatin biosynthesis
Organism: Desulfotomaculum ruminis (strain ATCC 23193 / DSM 2154 / NCIB 8452 / DL)
2 reactions and 1 gene.
The model assigns no subsystems; reactions are grouped by the KEGG pathway of their KEGG reaction, so a group may be only a fragment of its pathway. Arrows are two-way because the pipeline did not curate directions.

- Dimethylallyl diphosphate + polynucleotide ⇌ diphosphate(3-) + tRNA containing 6-isopentenyladenosine in the intracellular. delta2-isopentenyl-diphosphate:tRNA isopentenyltransferase (EC 2.5.1.75, 2.5.1.8), encoded by Desru_1984.
- cis-zeatin riboside monophosphate ⇌ cis-prenyl-tRNA in the intracellular. R08078, no gene assigned.